Fructose and mannose metabolism in Escherichia coli MP021017 2
Subsystem of AGORA2 Escherichia coli MP021017 2, a genome-scale metabolic model of Escherichia coli MP021017 2, version 2.01. It holds 29 reactions and 63 genes.

1. ATP:D-allose 6-phosphotransferase (A6PT)
   D-Allose + ATP ⇌ ADP + D-Allose 6-phosphate + H+  (cytosol)
   Genes: WP_001687447.1

2. D-Fructose 2-phosphate phosphatase (DF2PP)
   beta-D-Fructose 2-phosphate + H2O ⇌ D-Fructose + H+ + phosphate  (cytosol)
   Genes: WP_001301338.1

3. Hexokinase (D-Fructose:ATP) (HEX7), EC 2.7.1.1, 2.7.1.4
   ATP + D-Fructose → ADP + D-Fructose 6-phosphate + H+  (cytosol)
   KEGG R00867; MetaNetX MNXR100614

4. ADP:D-fructose-6-phosphate 1-phosphotransferase (ADP1P)
   ADP + D-Fructose 6-phosphate ⇌ AMP + D-Fructose 1,6-bisphosphate + H+  (cytosol)
   Genes: WP_001300603.1 or ECMP0210172_RS22460 or WP_000621656.1

5. mannitol-1-phosphate 5-dehydrogenase (M1PD), EC 1.1.1.17
   D-Mannitol 1-phosphate + NAD+ ⇌ D-Fructose 6-phosphate + H+ + NADH  (cytosol)
   Genes: (WP_071607770.1 or ECMP0210172_RS21470 or WP_071528521.1 or WP_071607062.1 or WP_071524622.1 or WP_071597133.1 or WP_071524870.1 or WP_014640693.1 or WP_000645420.1 or WP_071525045.1) or (WP_071524622.1 or WP_071597133.1 or WP_071524870.1 or WP_000645420.1 or WP_071525045.1 or WP_014640693.1 or WP_071528521.1 or WP_071607062.1 or WP_071607770.1 or ECMP0210172_RS21470)
   MetaNetX MNXR83262

6. Mannose-6-Phosphate Isomerase (MAN6PI), EC 5.3.1.8
   D-Mannose 6-phosphate ⇌ D-Fructose 6-phosphate  (cytosol)
   Genes: (ECMP0210172_RS00635 or ECMP0210172_RS12625 or WP_001409884.1 or ECMP0210172_RS00330 or ECMP0210172_RS09925) or (WP_001690487.1_B or WP_001690487.1_A)
   KEGG R01819; MetaNetX MNXR101382

7. sorbitol-6-phosphate dehydrogenase (SBTPD), EC 1.1.1.140
   NAD+ + D-Sorbitol 6-phosphate ⇌ D-Fructose 6-phosphate + H+ + NADH  (cytosol)
   Genes: ECMP0210172_RS16345 or ECMP0210172_RS16345
   MetaNetX MNXR84172

8. Ketohexokinase (KHK), EC 2.7.1.3
   ATP + D-Fructose → ADP + D-Fructose 1-phosphate + H+  (cytosol)
   Genes: ECMP0210172_RS00430
   Rhea 18148; KEGG R00866; MetaNetX MNXR100936

9. D-Fructose 1-Phosphate D-Glyceraldehyde-3-Phosphate-Lyase (FBA2), EC 4.1.2.13
   D-Fructose 1-phosphate ⇌ Dihydroxyacetone phosphate + D-Glyceraldehyde  (cytosol)
   Genes: (ECMP0210172_RS17625 or ECMP0210172_RS27120) or WP_000440781.1
   Rhea 30854; KEGG R02568; MetaNetX MNXR99460

10. L-fuculose 1-phosphate aldolase (FCLPA), EC 4.1.2.17
   L-Fuculose 1-phosphate ⇌ Dihydroxyacetone phosphate + (S)-lactaldehyde  (cytosol)
   Genes: ECMP0210172_RS16930 or ECMP0210172_RS18980
   MetaNetX MNXR82812

11. Rhamnulose-1-phosphate aldolase (RMPA), EC 4.1.2.19
   L-Rhamnulose 1-phosphate ⇌ Dihydroxyacetone phosphate + (S)-lactaldehyde  (cytosol)
   Genes: WP_001411949.1 or ECMP0210172_RS23215
   MetaNetX MNXR84117

12. Triokinase (TRIOK), EC 2.7.1.28
   ATP + D-Glyceraldehyde → ADP + Glyceraldehyde 3-phosphate + H+  (cytosol)
   Genes: ECMP0210172_RS03760 or WP_000706344.1
   KEGG R01059; MetaNetX MNXR104940

13. D-mannitol dehydrogenase (MANAD_D), EC 1.1.1.67, 1.1.1.11
   D-Mannitol + NAD+ ⇌ D-Fructose + H+ + NADH  (cytosol)
   Genes: WP_001005232.1 or ECMP0210172_RS12820
   MetaNetX MNXR79224

14. xylose isomerase (XYLI2), EC 5.3.1.5
   D-glucose ⇌ D-Fructose  (cytosol)
   Genes: (WP_001149592.1 or ECMP0210172_RS21265) or (WP_001636935.1 or ECMP0210172_RS23845)
   MetaNetX MNXR93649

15. ATP:erythritol 4-phosphotransferase (ETLPT)
   ATP + Erythritol ⇌ ADP + D-Erythritol 4-phosphate  (cytosol)
   Genes: WP_000136788.1 or ECMP0210172_RS23340

16. Fructose-2, 6-Bisphosphate 2-Phosphatase (FBP26), EC 3.1.3.46
   beta-D-fructofuranose 2,6-bisphosphate(4-) + H2O → D-Fructose 6-phosphate + phosphate  (cytosol)
   Genes: ECMP0210172_RS03620
   KEGG R02731; MetaNetX MNXR99466

17. L-fucose isomerase (FCI), EC 5.3.1.25
   L-fucose ⇌ L-fuculose  (cytosol)
   Genes: ECMP0210172_RS16940 or WP_000724153.1
   MetaNetX MNXR2192

18. L-fuculokinase (FCLK), EC 2.7.1.51
   ATP + L-fuculose → ADP + L-Fuculose 1-phosphate + H+  (cytosol)
   Genes: ECMP0210172_RS16945 or WP_001685426.1
   MetaNetX MNXR2193

19. Fucokinase (FK), EC 2.7.1.52
   ATP + L-fucose → ADP + L-Fucose 1-phosphate + H+  (cytosol)
   Genes: WP_000091263.1 or ECMP0210172_RS13260
   MetaNetX MNXR99595

20. Hexokinase (D-Mannose:ATP) (HEX4), EC 2.7.1.1, 2.7.1.7
   ATP + D-Mannose → ADP + H+ + D-Mannose 6-phosphate  (cytosol)
   Rhea 11031; KEGG R01326; MetaNetX MNXR95795

21. Phosphomannomutase (PMANM), EC 5.4.2.8
   D-Mannose 1-phosphate ⇌ D-Mannose 6-phosphate  (cytosol)
   Genes: ECMP0210172_RS12620
   Rhea 11143; KEGG R01818; MetaNetX MNXR101729

22. Mannose-1-Phosphate Guanylyltransferase (GDP) (MAN1PT2), EC 2.7.7.22
   GDP + H+ + D-Mannose 1-phosphate → GDP-alpha-D-mannose(2-) + phosphate  (cytosol)
   Genes: ECMP0210172_RS12625 or ECMP0210172_RS12625
   Rhea 12908; KEGG R00883; MetaNetX MNXR101376

23. GDP-D-Mannose Dehydratase (GMAND), EC 4.2.1.47
   GDP-alpha-D-mannose(2-) → GDP-4-dehydro-6-deoxy-alpha-D-mannose(2-) + H2O  (cytosol)
   Genes: ECMP0210172_RS12645 or WP_000048190.1
   Rhea 23823; KEGG R00888; MetaNetX MNXR100377

24. GDP-L-Fucose Synthase (GFUCS), EC 1.1.1.271
   GDP-4-dehydro-6-deoxy-alpha-D-mannose(2-) + H+ + NADPH → GDP-L-fucose(2-) + NADP+  (cytosol)
   Genes: ECMP0210172_RS12640
   Rhea 18888; KEGG R05692; MetaNetX MNXR100108

25. Alpha-galactosidase (EC 3.2.1.22) (MANA4)
   H2O + mannotriose (beta-1,4) ⇌ D-Galactose + Melibiose  (cytosol)
   Genes: WP_000433621.1 or ECMP0210172_RS24335 or ECMP0210172_RS00555
   MetaNetX MNXR79744

26. mannitol 1 phosphatase (MNLP)
   H2O + D-Mannitol 1-phosphate → D-Mannitol + phosphate  (cytosol)
   Genes: ECMP0210172_RS06390
   MetaNetX MNXR33003

27. L-rhamnose isomerase (RMI), EC 5.3.1.14
   L-Rhamnose ⇌ L-Rhamnulose  (cytosol)
   Genes: (ECMP0210172_RS23220 or WP_001691261.1) or (ECMP0210172_RS23220 or WP_001691261.1)
   MetaNetX MNXR4630

28. rhamnulokinase (RMK), EC 2.7.1.5
   ATP + L-Rhamnulose → ADP + H+ + L-Rhamnulose 1-phosphate  (cytosol)
   Genes: ECMP0210172_RS23225 or WP_000144074.1
   MetaNetX MNXR4631

29. salicylaldehyde:NAD+ oxidoreductase (SCALDOR)
   H2O + NAD+ + Salicylaldehyde ⇌ 2 H+ + NADH + Salicylic acid, o-Hydroxybenzoic acid  (cytosol)
   Genes: WP_001410637.1 or ECMP0210172_RS20535 or WP_000799956.1